One subsystem of LPL_RA2 (Devlin-Moyer/macaw), a genome-scale metabolic model of Lactiplantibacillus plantarum WCFS1: 17 reactions and 14 genes.

reaction | equation | compartment | EC | gene rule | PMID
2,5-dioxopentanoate:NADP+ 5-oxidoreductase | H2O + NADP+ + 2,5-Dioxopentanoate ⇌ NADPH + 2-Oxoglutarate + H+ | system | 1.2.1.3, 1.2.1.26 | lp_0047 | -
D-Ribitol-5-phosphate:NAD+ 2-oxidoreductase | NAD+ + D-Ribitol 5-phosphate ⇌ NADH + H+ + D-Ribulose 5-phosphate | system | 1.1.1.137 | lp_1817 | -
D-Ribitol-5-phosphate:NADP+ 2-oxidoreductase | NADP+ + D-Ribitol 5-phosphate ⇌ NADPH + H+ + D-Ribulose 5-phosphate | system | 1.1.1.137 | lp_1817 | -
ATP:D-ribulose 5-phosphotransferase | ATP + D-Ribulose ⇌ ADP + D-Ribulose 5-phosphate | system | 2.7.1.16, 2.7.1.47 | lp_3556 | -
2-Dehydro-3-deoxy-D-gluconate:NAD+ 5-oxidoreductase | NAD+ + 2-Dehydro-3-deoxy-D-gluconate ⇌ NADH + H+ + (4S)-4,6-Dihydroxy-2,5-dioxohexanoate | system | 1.1.1.125, 1.1.1.127 | lp_3033 or lp_3500 or lp_2764 | -
L-Arabinose aldose-ketose-isomerase | L-Arabinose ⇌ L-Ribulose | system | 5.3.1.4 | lp_3554 | -
ATP:L-ribulose 5-phosphotransferase | ATP + L-Ribulose ⇌ ADP + L-Ribulose 5-phosphate | system | 2.7.1.16 | lp_3556 | -
L-ribulose-5-phosphate 4-epimerase | L-Ribulose 5-phosphate ⇌ D-Xylulose 5-phosphate | system | 5.1.3.4 | lp_3555 | -
ATP:D-xylulose 5-phosphotransferase | ATP + D-Xylulose ⇌ ADP + D-Xylulose 5-phosphate | system | 2.7.1.17 | lp_1250 | -
Ribitol:NAD+ 2-oxidoreductase | NAD+ + Ribitol ⇌ NADH + H+ + D-Ribulose | system | 1.1.1.56 | lp_3110 | -
xylitol:NAD+ 2-oxidoreductase (D-xylulose-forming) | NAD+ + Xylitol ⇌ NADH + H+ + D-Xylulose | system | 1.1.1.9, 1.1.1.14 | lp_3545 | -
ATP:L-xylulose 5-phosphotransferase | ATP + L-Xylulose ⇌ ADP + L-Xylulose 5-phosphate | system | 2.7.1.53 | lp_1250 | -
ATP:L-xylulose 1-phosphotransferase | ATP + L-Xylulose ⇌ ADP + L-Xylulose 1-phosphate | system | 2.7.1.5 | lp_3595 | -
L-xylulose 1-phosphate glycolaldehyde-lyase (glycerone-phosphate-forming) | L-Xylulose 1-phosphate ⇌ Glycerone phosphate + Glycolaldehyde | system | 4.1.2.19 | lp_3592 | -
CTP:D-ribitol-5-phosphate cytidylyltransferase | CTP + D-Ribitol 5-phosphate ⇌ Diphosphate + CDP-ribitol | system | 2.7.7.40 | lp_1816 | -
ATP:3-dehydro-L-gulonate 6-phosphotransferase | ATP + 3-Dehydro-L-gulonate → ADP + 3-Dehydro-L-gulonate 6-phosphate | system | 2.7.1.53 | lp_1250 | -
L-gulonate:NAD+ 5-oxidoreductase | NAD+ + L-Gulonate ⇌ NADH + H+ + D-Fructuronate | system | 1.1.1.380 | lp_3545 | -

Subsystem: Pentose and glucuronate interconversions